tRNA metabolism in Saccharomyces cerevisiae S288C
Subsystem of Model Exported from COBRA Toolbox (hongzhonglu/yeast_GEM_multi_omics_analysis), a genome-scale metabolic model of Saccharomyces cerevisiae S288C. It holds 27 reactions and 29 genes.

1. alanyl-tRNA synthetase (r_0157)
   ATP + L-alanine + tRNA(Ala) => Ala-tRNA(Ala) + AMP + diphosphate  (cytoplasm)
   Genes: ALA1

2. arginyl-tRNA synthetase (r_0209)
   ATP + L-arginine + tRNA(Arg) => AMP + Arg-tRNA(Arg) + diphosphate  (cytoplasm)
   Genes: YDR341C

3. Asparaginyl-tRNA synthetase (r_0212)
   ATP + L-asparagine + tRNA(Asn) => AMP + Asn-tRNA(Asn) + diphosphate  (cytoplasm)
   Genes: DED81

4. Aspartyl-tRNA synthetase (r_0220)
   ATP + L-aspartate + tRNA(Asp) => AMP + Asp-tRNA(Asp) + diphosphate  (cytoplasm)
   Genes: DPS1

5. cysteinyl-tRNA synthetase (r_0313)
   ATP + L-cysteine + tRNA(Cys) => AMP + Cys-tRNA(Cys) + diphosphate  (cytoplasm)
   Genes: CRS1

6. glutaminyl-tRNA synthetase (r_0478)
   ATP + L-glutamine + tRNA(Gln) => AMP + diphosphate + Gln-tRNA(Gln)  (cytoplasm)
   Genes: GLN4

7. glutamyl-tRNA synthetase (r_0479)
   ATP + L-glutamate + tRNA(Glu) => AMP + diphosphate + Glu-tRNA(Glu)  (cytoplasm)
   Genes: GUS1

8. glycyl-tRNA synthetase (r_0512)
   ATP + L-glycine + tRNA(Gly) => AMP + diphosphate + Gly-tRNA(Gly)  (cytoplasm)
   Genes: GRS1 or GRS2

9. histidyl-tRNA synthetase (r_0539)
   ATP + L-histidine + tRNA(His) => AMP + diphosphate + His-tRNA(His)  (cytoplasm)
   Genes: HTS1

10. histidyl-tRNA synthetase (r_0540)
   ATP + L-histidine + tRNA(His) => AMP + diphosphate + His-tRNA(His)  (cytoplasm)
   Genes: HTS1

11. isoleucyl-tRNA synthetase (r_0665)
   ATP + L-isoleucine + tRNA(Ile) => AMP + diphosphate + Ile-tRNA(Ile)  (cytoplasm)
   Genes: ILS1

12. leucyl-tRNA synthetase (r_0701)
   ATP + L-leucine + tRNA(Leu) => AMP + diphosphate + Leu-tRNA(Leu)  (cytoplasm)
   Genes: CDC60

13. lysyl-tRNA synthetase (r_0711)
   ATP + L-lysine + tRNA(Lys) => AMP + diphosphate + Lys-tRNA(Lys)  (cytoplasm)
   Genes: KRS1

14. lysyl-tRNA synthetase (r_0712)
   ATP + L-lysine + tRNA(Lys) => AMP + diphosphate + Lys-tRNA(Lys)  (cytoplasm)
   Genes: MSK1

15. methionyl-tRNA formyltransferase (r_0728)
   10-formyl-THF + Met-tRNA(Met) => fMet-tRNA(fMet) + H+ + THF  (cytoplasm)
   Genes: FMT1
   Note: alternative MetaNetX ID MNXR124973 (PR #220)

16. methionyl-tRNA synthetase (r_0729)
   ATP + L-methionine + tRNA(Met) => AMP + diphosphate + Met-tRNA(Met)  (cytoplasm)
   Genes: MES1

17. phenylalanyl-tRNA synthetase (r_0852)
   ATP + L-phenylalanine + tRNA(Phe) => AMP + diphosphate + Phe-tRNA(Phe)  (cytoplasm)
   Genes: FRS2 and FRS1

18. prolyl-tRNA synthetase (r_0941)
   ATP + L-proline + tRNA(Pro) => AMP + diphosphate + Pro-tRNA(Pro)  (cytoplasm)
   Genes: YHR020W
   Note: model.S(601,719) curated (PR #222)

19. seryl-tRNA synthetase (r_0995)
   ATP + L-serine + tRNA(Ser) => AMP + diphosphate + Ser-tRNA(Ser)  (cytoplasm)
   Genes: SES1 or DIA4

20. threonyl-tRNA synthetase (r_1042)
   ATP + L-threonine + tRNA(Thr) => AMP + diphosphate + Thr-tRNA(Thr)  (cytoplasm)
   Genes: THS1

21. threonyl-tRNA synthetase (r_1043)
   ATP + L-threonine + tRNA(Thr) => AMP + diphosphate + Thr-tRNA(Thr)  (cytoplasm)
   Genes: MST1

22. tryptophanyl-tRNA synthetase (r_1057)
   ATP + L-tryptophan + tRNA(Trp) => AMP + diphosphate + Trp-tRNA(Trp)  (cytoplasm)
   Genes: WRS1

23. tryptophanyl-tRNA synthetase (r_1058)
   ATP + L-tryptophan + tRNA(Trp) => AMP + diphosphate + Trp-tRNA(Trp)  (cytoplasm)
   Genes: MSW1

24. tyrosyl-tRNA synthetase (r_1066)
   ATP + L-tyrosine + tRNA(Tyr) => AMP + diphosphate + Tyr-tRNA(Tyr)  (cytoplasm)
   Genes: TYS1

25. valyl-tRNA synthetase (r_1089)
   ATP + L-valine + tRNA(Val) => AMP + diphosphate + Val-tRNA(Val)  (cytoplasm)
   Genes: VAS1

26. Glutamyl-tRNA(Gln) amidotransferase subunit B, mitochondrial (Glu-AdT subunit B) (EC 6.3.5.-) (Cytochrome c oxidase assembly factor PET112) (r_4155)
   ATP + H2O + L-glutamyl-tRNA(Gln) + L-glutamine => ADP + H+ + L-glutamate + phosphate + Gln-tRNA(Gln)  (cytoplasm)
   Genes: PET112
   Note: added after new annotation (PR #142) | model.S(606,3523) curated (PR #222)

27. L-proline:tRNA(Pro) ligase (AMP-forming) (r_4187)
   ATP + L-proline + tRNA(Pro) => AMP + diphosphate + Pro-tRNA(Pro)  (cytoplasm)
   Genes: AIM10
   Note: added after new annotation (PR #142)

Genes: ALA1, YDR341C, DED81, DPS1, CRS1, GLN4, GUS1, GRS1, GRS2, HTS1, ILS1, CDC60, KRS1, MSK1, FMT1, MES1, FRS2, FRS1, YHR020W, SES1, DIA4, THS1, MST1, WRS1, MSW1, TYS1, VAS1, PET112, AIM10